Organism: Bos taurus
Category: Metabolite Pathway / Metabolic
Propagated by homology from SMP0034291

Reactions among these elements:
1. Dihydroxyacetone phosphate + NADH => Glycerol 3-phosphate + NAD; enzyme: Glycerol-3-phosphate dehydrogenase [NAD(+)], cytoplasmic (GPD1)
2. Eicosanoyl-CoA + Glycerol 3-phosphate => Coenzyme A + LysoPA(20:0/0:0); enzyme: Glycerol-3-phosphate acyltransferase (GNPAT)
3. LysoPA(20:0/0:0) + Isononadecanoyl-CoA => Coenzyme A + PA(20:0/i-19:0); enzyme: 1-Acyl-sn-glycerol-3-phosphate acyltransferase (AGPAT1)
4. PA(20:0/i-19:0) + Water => DG(20:0/i-19:0/0:0) + Phosphate; enzyme: Phosphatidate phosphatase
5. DG(20:0/i-19:0/0:0) + Isotridecanoyl-CoA => TG(20:0/i-19:0/i-13:0) + Coenzyme A; enzyme: Diacylglycerol O-acyltransferase

Proteins:
Glycerol-3-phosphate dehydrogenase [NAD(+)], cytoplasmic (GPD1, Q5EA88)

Metabolites:
Coenzyme A; DG(20:0/i-19:0/0:0); Dihydroxyacetone phosphate; Eicosanoyl-CoA; Glycerol 3-phosphate; Hydrogen Ion; Isononadecanoyl-CoA; Isotridecanoyl-CoA; LysoPA(20:0/0:0); NAD; NADH; PA(20:0/i-19:0); Phosphate; TG(20:0/i-19:0/i-13:0); Water

Summary:
A triglyceride (TG, triacylglycerol, TAG, or triacylglyceride) is an ester derived from glycerol and three fatty acids. Triglycerides are the main constituents of body fat in humans and other animals, as well as vegetable fat. They are also present in the blood to enable the bidirectional transference of adipose fat and blood glucose from the liver, and are a major component of human skin oils. (Wikipedia) De novo biosynthesis of triglycerides is also known as the phosphatidic acid pathway, and it is mainly associated with the liver and adipose tissue. All membrane-localized enzymes are coloured dark green in the image. First, dihydroxyacetone phosphate (or glycerone phosphate) from glycolysis is used by the cytosolic enzyme glycerol-3-phosphate dehydrogenase [NAD(+)] to synthesize sn-glycerol 3-phosphate. Second, the mitochondrial outer membrane enzyme glycerol-3-phosphate acyltransferase esterifies an acyl-group to the sn-1 position of sn-glycerol 3-phosphate to form 1-acyl-sn-glycerol 3-phosphate (lysophosphatidic acid or LPA). The next three steps are localized to the endoplasmic reticulum membrane. The enzyme 1-acyl-sn-glycerol-3-phosphate acyltransferase converts LPA into phosphatidic acid (1,2-diacyl-sn-glycerol 3-phosphate) by esterifying an acyl-group to the sn-2 position of the glycerol backbone. Next, magnesium-dependent phosphatidate phosphatase catalyzes the conversion of phosphatidic acid into diacylglycerol. Last, the enzyme diacylglycerol O-acyltransferase synthesizes triacylglycerol from diacylglycerol and a fatty acyl-CoA.

References:
PMID 16305752, PMID 16276094, PMID 11860120, PMID 19393038, PMID 11827942, PMID 12077321

Pathway: De Novo Triacylglycerol Biosynthesis TG(20:0/i-19:0/i-13:0) (SMP0159983)